Propanoate metabolism in Homo sapiens
Subsystem of blankName (saracardoso/Metabolic_Models), a genome-scale metabolic model of Homo sapiens. It holds 21 reactions and 45 genes.

- ATP + CoA + propanoate => AMP + PPi + propanoyl-CoA in the cytosol. MAR00153 (EC 6.2.1.17, 6.2.1.1, 3.1.2.2), encoded by ACSS3 or ACSS2 or ACSS1. PMID 11013297, 11013297, 10843999, 11150295, 1924964, 2009071, 7341659. Closed in the default model.
- AMP + H+ + propanoyl-CoA => CoA + propinol adenylate in the cytosol. MAR04331 (EC 6.2.1.17, 6.2.1.1), encoded by ACSS3 or ACSS2 or ACSS1. PMID 10843999, 1924964, 2009071, 2884217, 7341659. Closed in the default model.
- H2O + OAA + propanoyl-CoA => 2-methylcitrate + CoA + H+ in the cytosol. MAR08078, no gene assigned.
- 2-oxobutyrate + CoA + NAD+ => CO2 + NADH + propanoyl-CoA in the mitochondria. MAR03800 (EC 1.2.7.2), encoded by BCKDHB and DLD and DBT and BCKDHA. PMID 2649080, 283398, 3718468, 9381974. Closed in the default model.
- FAD + propanoyl-CoA => acrylyl-CoA + FADH2 in the mitochondria. MAR03212 (EC 1.3.99.3), encoded by ACAD10 or ACADM or ACADS or ACAD8 or ACAD9 or ACADSB or ACAD11. Closed in the default model.
- AMP + PPi + propanoyl-CoA => ATP + CoA + propanoate in the mitochondria. MAR03797 (EC 6.2.1.17), encoded by ACSS3 or ACSS2 or ACSS1. PMID 10843999, 11150295, 1924964, 2009071, 7341659. Closed in the default model.
- ATP + H+ + propanoate => PPi + propinol adenylate in the mitochondria. MAR04460 (EC 6.2.1.1, 6.2.1.17), encoded by ACSS3 or ACSS2 or ACSS1. PMID 10843999, 1924964, 2009071, 2884217, 7341659. Closed in the default model.
- 2 propanoyl-CoA <=> CoA + 2-Methyl-3-Oxo-Valeryl Coenzyme A in the mitochondria. Formation of 2-Methyl-3-Oxo-Valeryl Coa (EC 2.3.1.9), encoded by ACAT1.
- H2O + 2-Methyl-3-Oxo-Valeryl Coenzyme A => CoA + H+ + 2-Methyl-3-Oxo-Valerate in the mitochondria. Formation of 2-Methyl-3-Oxo-Valerate, no gene assigned.
- H+ + malonyl-CoA => acetyl-CoA + CO2 in the cytosol. MAR04105 (EC 4.1.1.9), encoded by MLYCD. PMID 101148, 10455107, 15003260, 4180063, 4731972, 5578610, 9869665.
- H+ + malonyl-CoA => acetyl-CoA + CO2 in the mitochondria. MAR04106 (EC 4.1.1.9), encoded by MLYCD. PMID 101148, 10455107, 15003260, 4180063, 4731972, 5578610, 9869665.
- H+ + malonyl-CoA => acetyl-CoA + CO2 in the peroxisome. MAR04107 (EC 4.1.1.9), encoded by MLYCD. PMID 101148, 10455107, 15003260, 4180063, 4731972, 5578610, 9869665.
- ATP + H+ + propanoate => PPi + propinol adenylate in the cytosol. MAR04459 (EC 6.2.1.1, 6.2.1.17), encoded by ACSS3 or ACSS2 or ACSS1. PMID 10843999, 1924964, 2009071, 2884217, 7341659. Closed in the default model.
- acetoacetate + H+ => acetone + CO2 in the mitochondria. MAR04464 (EC 4.1.1.4), no gene assigned. PMID 4076528, 4624981, 963888.
- 3-hydroxypropionyl-CoA + H2O => CoA + H+ + hydracrylate in the mitochondria. MAR04741 (EC 3.1.2.4), encoded by HIBCH. PMID 10989434, 8188708, 8824301.
- hydracrylate + NAD+ => 3-oxopropanoate + H+ + NADH in the mitochondria. MAR04497 (EC 1.1.1.59), encoded by DHCR24. PMID 13672942.
- 3-oxopropanoate + CoA + NAD+ => acetyl-CoA + CO2 + NADH in the mitochondria. MAR04282 (EC 1.2.1.18, 1.2.1.27), encoded by ALDH6A1. PMID 10989432, 1527093, 2768248, 4285894.
- 2 H+ + malonyl-CoA + NADPH => H2O + NADP+ + 3-oxopropionyl-CoA in the mitochondria. MAR09803, no gene assigned. Closed in the default model.
- 3-hydroxypropionyl-CoA + NADP+ => H+ + NADPH + 3-oxopropionyl-CoA in the mitochondria. MAR09804 (EC 1.1.1.-), encoded by HSD17B14 or HSD3B7 or DHRS2 or HTATIP2 or RDH10 or MDH1B or RDH12 or CBR4 or CTBP1 or RDH13 or BDH2 or HSD11B1L or SDR9C7 or SDR16C5 or HSD11B2 or SDR42E2 or SDR42E1 or WWOX or AKR1C1 or ADH5 or AKR1B10 or HSD17B11 or AKR1C4 or HSD17B8 or AKR1B15 or RDH14. Closed in the default model.
- ATP + CoA + propanoate => ADP + Pi + propanoyl-CoA in the cytosol. Acetate Coenzyme A Ligase (ADP-Forming) (EC 6.2.1.13), encoded by ACSS2. PMID 10843999. Closed in the default model.
- H+ + NADH + 2-Methyl-3-Oxo-Valerate <=> NAD+ + 2-Methyl-3-Hydroxy-Valerate in the cytosol. Formation of 2-Methyl-3-Hydroxy-Valerate, no gene assigned.